Pathway: Pyrimidine metabolism - Leptospirillum ferriphilum YSK
KEGG pathway lfp00240
Organism: Leptospirillum ferriphilum YSK (Prokaryotes > Bacteria > Nitrospirota > Leptospirillum)
Derived from the reference map by orthology, which does not show that the pathway is active here.
Class: Metabolism > Nucleotide metabolism

## Pyrimidine ribonucleotide biosynthesis, UMP => UDP/UTP,CDP/CTP (module M00052, complete in this genome)
(1) UMP <=> UDP. ATP + UMP <=> ADP + UDP (R00158, EC 2.7.4.22). Catalysed by uridylate kinase: pyrH (Y981_12215).
(2) UDP <=> UTP. ATP + UDP <=> ADP + UTP (R00156, EC 2.7.4.6). Catalysed by nucleoside-diphosphate kinase: Y981_07120.
(3) UTP => CTP. ATP + UTP + Ammonia <=> ADP + Orthophosphate + CTP (R00571, EC 6.3.4.2). Catalysed by CTP synthase: Y981_09320. Alternatively: ATP + UTP + L-Glutamine + H2O <=> ADP + Orthophosphate + CTP + L-Glutamate (R00573, EC 6.3.4.2). Catalysed by CTP synthase: Y981_09320.
(4) CTP <=> CDP. ATP + CDP <=> ADP + CTP (R00570, EC 2.7.4.6). Catalysed by nucleoside-diphosphate kinase: Y981_07120.

## De novo pyrimidine biosynthesis, glutamine (+ PRPP) => UMP (module M00051, partly present)
(1) L-Glutamine => Carbamoyl phosphate. 2 ATP + L-Glutamine + HCO3- + H2O <=> 2 ADP + Orthophosphate + L-Glutamate + Carbamoyl phosphate (R00575, EC 6.3.5.5). Catalysed by carbamoyl-phosphate synthase large subunit: carB (Y981_09710); carbamoyl-phosphate synthase small subunit: Y981_09720.
(2) Carbamoyl phosphate => N-Carbamoyl-L-aspartate. Carbamoyl phosphate + L-Aspartate <=> Orthophosphate + N-Carbamoyl-L-aspartate (R01397, EC 2.1.3.2). Catalysed by aspartate carbamoyltransferase catalytic subunit: Y981_09730.
(3) N-Carbamoyl-L-aspartate <=> (S)-Dihydroorotate. (S)-Dihydroorotate + H2O <=> N-Carbamoyl-L-aspartate (R01993, EC 3.5.2.3). Catalysed by dihydroorotase: Y981_09725.
(4) (S)-Dihydroorotate <=> Orotate. (S)-Dihydroorotate + NAD+ <=> Orotate + H+ + NADH (R01869, EC 1.3.1.14). Catalysed by dihydroorotate dehydrogenase (NAD+) catalytic subunit: Y981_10020.
(5) Orotate + 5-Phospho-alpha-D-ribose 1-diphosphate <=> Orotidine 5'-phosphate. Orotidine 5'-phosphate + Diphosphate <=> Orotate + 5-Phospho-alpha-D-ribose 1-diphosphate (R01870, EC 2.4.2.10). Catalysed by orotate phosphoribosyltransferase: Y981_00430.
(6) Orotidine 5'-phosphate => UMP. Orotidine 5'-phosphate <=> UMP + CO2 (R00965, EC 4.1.1.23). Catalysed by orotidine-5'-phosphate decarboxylase: Y981_12920.

## Pyrimidine deoxyribonucleotide biosynthesis, UDP => dTTP (module M00938, partly present)
(1) UDP => dUDP. dUDP + Thioredoxin disulfide + H2O <=> Thioredoxin + UDP (R02018, EC 1.17.4.1). Catalysed by ribonucleoside-diphosphate reductase alpha chain: Y981_02195.
(2) dUDP <=> dUTP. ATP + dUDP <=> ADP + dUTP (R02331, EC 2.7.4.6). Catalysed by nucleoside-diphosphate kinase: Y981_07120.
(3) dUTP => dUMP. Reaction R02100. No gene is listed for this step.
(4) dUMP => dTMP. 5,10-Methylenetetrahydrofolate + dUMP + NADPH + H+ <=> Tetrahydrofolate + dTMP + NADP+ (R06613, EC 2.1.1.148). Catalysed by thymidylate synthase (FAD): Y981_11675.
(5) dTMP => dTDP. ATP + dTMP <=> ADP + dTDP (R02094, EC 2.7.4.9). Catalysed by dTMP kinase: Y981_10710, Y981_12120, Y981_12125.
(6) dTDP <=> dTTP. ATP + dTDP <=> ADP + dTTP (R02093, EC 2.7.4.6). Catalysed by nucleoside-diphosphate kinase: Y981_07120.

## Deoxyribonucleotide biosynthesis, ADP/GDP/CDP/UDP => dATP/dGTP/dCTP/dUTP (module M00053, partly present)
(1) ADP => dADP. dADP + Thioredoxin disulfide + H2O <=> Thioredoxin + ADP (R02017, EC 1.17.4.1). Catalysed by ribonucleoside-diphosphate reductase alpha chain: Y981_02195.
(2) dADP => dATP. ATP + dADP <=> ADP + dATP (R01137, EC 2.7.4.6). Catalysed by nucleoside-diphosphate kinase: Y981_07120.
(3) New starting compound: GDP => dGDP. dGDP + Thioredoxin disulfide + H2O <=> GDP + Thioredoxin (R02019, EC 1.17.4.1). Catalysed by ribonucleoside-diphosphate reductase alpha chain: Y981_02195.
(4) dGDP => dGTP. ATP + dGDP <=> ADP + dGTP (R01857, EC 2.7.4.6). Catalysed by nucleoside-diphosphate kinase: Y981_07120.
(5) New starting compound: CDP => dCDP. dCDP + Thioredoxin disulfide + H2O <=> Thioredoxin + CDP (R02024, EC 1.17.4.1). Catalysed by ribonucleoside-diphosphate reductase alpha chain: Y981_02195.
(6) dCDP <=> dCTP. ATP + dCDP <=> ADP + dCTP (R02326, EC 2.7.4.6). Catalysed by nucleoside-diphosphate kinase: Y981_07120.
(7) New starting compound: UDP => dUDP. Reaction R02018 (Y981_02195), as in step 1 of module M00938.
(8) dUDP <=> dUTP. Reaction R02331 (Y981_07120), as in step 2 of module M00938.

## Further reactions
  Uracil => UMP. UMP + Diphosphate <=> Uracil + 5-Phospho-alpha-D-ribose 1-diphosphate (R00966, EC 2.4.2.9). Catalysed by pyrimidine operon attenuation protein / uracil phosphoribosyltransferase: Y981_09735.
  UMP => Uridine. UMP + H2O <=> Uridine + Orthophosphate (R00963, EC 3.1.3.5). Catalysed by 5'/3'-nucleotidase: Y981_06290.
  dUMP => dUDP. ATP + dUMP <=> ADP + dUDP (R02098, EC 2.7.4.9). Catalysed by dTMP kinase: Y981_10710, Y981_12120, Y981_12125.
  dUMP => Deoxyuridine. dUMP + H2O <=> Deoxyuridine + Orthophosphate (R02102, EC 3.1.3.5). Catalysed by 5'/3'-nucleotidase: Y981_06290.
  dTMP => Thymidine. dTMP + H2O <=> Thymidine + Orthophosphate (R01569, EC 3.1.3.5). Catalysed by 5'/3'-nucleotidase: Y981_06290.
  CMP => Cytidine. CMP + H2O <=> Cytidine + Orthophosphate (R00511, EC 3.1.3.5). Catalysed by 5'/3'-nucleotidase: Y981_06290.
  CMP <=> CDP. ATP + CMP <=> ADP + CDP (R00512, EC 2.7.4.25). Catalysed by CMP/dCMP kinase: Y981_07185.
  dCMP => Deoxycytidine. dCMP + H2O <=> Deoxycytidine + Orthophosphate (R01664, EC 3.1.3.5). Catalysed by 5'/3'-nucleotidase: Y981_06290.
  dCMP <=> dCDP. ATP + dCMP <=> ADP + dCDP (R01665, EC 2.7.4.25). Catalysed by CMP/dCMP kinase: Y981_07185.
  2'-Deoxy-5-hydroxymethylcytidine-5'-diphosphate => 2'-Deoxy-5-hydroxymethylcytidine-5'-triphosphate. 2'-Deoxy-5-hydroxymethylcytidine-5'-diphosphate + ATP <=> 2'-Deoxy-5-hydroxymethylcytidine-5'-triphosphate + ADP (R00139, EC 2.7.4.6). Catalysed by nucleoside-diphosphate kinase: Y981_07120.
  dCTP => dUTP. dCTP + H2O <=> dUTP + Ammonia (R02325, EC 3.5.4.13). Catalysed by dCTP deaminase: Y981_10055.
  2',3'-Cyclic UMP => 3'-UMP. 2',3'-Cyclic UMP + H2O <=> 3'-UMP (R03538, EC 3.1.4.16). Catalysed by 2',3'-cyclic-nucleotide 2'-phosphodiesterase: Y981_04030.
  3'-UMP => Uridine. 3'-UMP + H2O <=> Uridine + Orthophosphate (R01877, EC 3.1.3.6). Catalysed by 5'/3'-nucleotidase: Y981_06290.
  2',3'-Cyclic CMP => 3'-CMP. 2',3'-Cyclic CMP + H2O <=> 3'-CMP (R03929, EC 3.1.4.16). Catalysed by 2',3'-cyclic-nucleotide 2'-phosphodiesterase: Y981_04030.
  3'-CMP => Cytidine. 3'-CMP + H2O <=> Cytidine + Orthophosphate (R02370, EC 3.1.3.6). Catalysed by 5'/3'-nucleotidase: Y981_06290.

## Modules complete in this genome
  Pyrimidine ribonucleotide biosynthesis, UMP => UDP/UTP,CDP/CTP (M00052)
